# Biosynthesis of nucleotide sugars - Pauljensenia hongkongensis
KEGG pathway phon01250
Organism: Pauljensenia hongkongensis (Prokaryotes > Bacteria > Actinomycetota > Pauljensenia)
Genes are placed on KEGG's reference pathway by orthology. The organism may not use every step.
Only part of this genome's gene assignments is listed here.
Class: Pathway map

[UDP-Glc biosynthesis, Glc => UDP-Glc (module M00549, complete in this genome)]
(1) alpha-D-Glucose => alpha-D-Glucose 6-phosphate. ATP + alpha-D-Glucose <=> ADP + alpha-D-Glucose 6-phosphate (R01786, EC 2.7.1.2). Catalysed by glucokinase: BH719_00355, BH719_08630.
(2) alpha-D-Glucose 6-phosphate => D-Glucose 1-phosphate. D-Glucose 1-phosphate <=> alpha-D-Glucose 6-phosphate (R00959, EC 5.4.2.2). Catalysed by phosphoglucomutase: BH719_05745.
(3) D-Glucose 1-phosphate => UDP-glucose. UTP + D-Glucose 1-phosphate <=> Diphosphate + UDP-glucose (R00289, EC 2.7.7.9). Catalysed by UTP--glucose-1-phosphate uridylyltransferase: BH719_04685.

[Further reactions]
* alpha-D-Glucose 6-phosphate <=> D-Fructose 6-phosphate (R13199, EC 5.3.1.9). Catalysed by glucose-6-phosphate isomerase: BH719_04030.

[Modules complete in this genome]
* UDP-Glc biosynthesis, Glc => UDP-Glc (M00549)
